One subsystem of 699035.5.PATRIC.KEGGprot.bhi (csbl/cdifficile_diet_interactions), a genome-scale metabolic model of an organism or community that the file does not name: 14 reactions and 28 genes.
The model file names no subsystems; reactions are grouped by the subsystem or pathway that their identifiers have in BiGG, VMH, KEGG or MetaCyc, so a group may be only a fragment of its pathway.
Gene identifiers with a prefix, such as dfl:DFE_1350, appear to be sequence matches in KEGG and can belong to other species.

1. rxn07849, EC 1.2.99.5
   Formylmethanofuran + H2O <-> Methanofuran + Formate  (cytosol)
   Genes: dfl:DFE_1350 or pdc:CDIF630_00293 or afg:AFULGI_00004370

2. Formate dehydrogenase (NADP+), EC 1.17.1.10, 1.2.1.43
   NADP + Formate -> NADPH + CO2  (cytosol)
   Genes: psel:GM415_12865 or chy:CHY_0733

3. carbon-monoxide,water:ferredoxin oxidoreductase, EC 1.2.7.4
   CO2 + 3 H+ + Reducedferredoxin <-> H2O + CO + Oxidizedferredoxin  (cytosol)
   Genes: cdf:CD630_01750 or cdc:CD196_0661 or cdf:CD630_01740 or dhy:DESAM_22496 or twi:Thewi_0374

4. Carbon Monoxide Dehydrogenase/Acetyl-Coa Synthase (Codh/Acs), EC 1.2.7.4, 1.2.99.2, 2.1.1.-
   CO + 5-Methyl-H4MPT + CoA -> H4MPT + Acetyl-CoA + H+  (cytosol)
   Genes: cdf:CD630_07250 or cdf:CD630_07260

5. 5,10-methylenetetrahydromethanopterin:glycine hydroxymethyltransferase, EC 2.1.2.-, 2.1.2.1
   L-Serine + H4MPT <-> 5,10-Methylenetetrahydromethanopterin + H2O + Glycine  (cytosol)
   Genes: cdf:CD630_27260 or cdf:CD630_28340

6. dimethylamine:5-hydroxybenzimidazolylcobamide Co-methyltransferase, EC 2.1.1.249
   (CH3)2NH + CoM <-> Methanamine + Methyl CoM  (cytosol)
   Genes: psor:RSJ16_09065

7. Methylamine:L-glutamate N-methyltransferase, EC 2.1.1.21
   L-Glutamate + Methanamine <-> N-Methyl-L-glutamate + NH3  (cytosol)
   Genes: pdc:CDIF630_00947

8. D-Arabino-Hex-3-Ulose-6-Phosphate Isomerase, EC 5.3.1.27
   D-arabino-6-Phospho-hex-3-ulose <-> D-fructose-6-phosphate  (cytosol)
   Genes: ast:Asulf_00165 or mfv:Mfer_1158

9. Phosphofructokinase, EC 2.7.1.11
   ATP + D-fructose-6-phosphate <-> D-fructose-1,6-bisphosphate + ADP + H+  (cytosol)
   Genes: cdf:CD630_33950 or pdc:CDIF630_03359 or cdf:CD630_31100

10. Fructose-1,6-Bisphosphatase, Putative / D-Fructose-1,6-Bisphosphate 1-Phosphohydrolase, Putative / Fbpase, Putative, EC 3.1.3.11
   H2O + D-fructose-1,6-bisphosphate <-> Phosphate + D-fructose-6-phosphate  (cytosol)
   Genes: cdc:CD196_1051

11. Fructose-Bisphosphate Aldolase, Putative, EC 4.1.2.13
   Glycerone-phosphate + Glyceraldehyde3-phosphate <-> D-fructose-1,6-bisphosphate  (cytosol)
   Genes: cdc:CD196_0388 or cdc:CD196_2932

12. (2S)-Lactyl-2-Diphospho-5'-Guanosine:7,8-Didemethyl-8-Hydroxy-5-Deazariboflavin Lactylphosphotransferase, EC 2.7.8.28
   7,8-didemethyl-8-hydroxy-5-deazariboflavin + lactyl-(2)-diphospho-(5')-guanosine -> 10-[(2S,3S,4R)-5-{[(1S)-1-carboxylatoethyl phosphonato]oxy}-2,3,4-trihydroxypentyl]-8-hydroxy- 2,4-dioxo-2H,3H,4H,10H-pyrimido[4,5-b]quinolin-3-ide + H+ + GMP  (cytosol)
   Genes: mfv:Mfer_0319

13. L-glutamate:coenzyme F420-0 ligase (GDP-forming), EC 6.3.2.31
   10-[(2S,3S,4R)-5-{[(1S)-1-carboxylatoethyl phosphonato]oxy}-2,3,4-trihydroxypentyl]-8-hydroxy- 2,4-dioxo-2H,3H,4H,10H-pyrimido[4,5-b]quinolin-3-ide + L-Glutamate + GTP -> Coenzyme F420-1 + Phosphate + GDP + H+  (cytosol)
   Genes: rxy:Rxyl_0973 or kbs:EPA93_18905 or mst:Msp_1402

14. L-glutamate:coenzyme F420-1 ligase (GDP-forming), EC 6.3.2.34
   Coenzyme F420-1 + L-Glutamate + GTP -> Coenzyme F420 + Phosphate + GDP + H+  (cytosol)
   Genes: rxy:Rxyl_0973 or kbs:EPA93_18905 or mst:Msp_1402

Subsystem: Methane metabolism